Lysine metabolism in an organism or community that the file does not name
Subsystem of YK0002 (franciscozorrilla/melanie_screen_GEMs), a genome-scale metabolic model of an organism or community that the file does not name. It holds 6 reactions and 3 genes.
The model file names no subsystems; reactions are grouped by the subsystem or pathway that their identifiers have in BiGG, VMH, KEGG or MetaCyc, so a group may be only a fragment of its pathway.

1. Lysine oxygenase, EC 1.13.12.2
   L-Lysine + O2 → CO2 + H+ + H2O + 5-Aminopentanamide  (cytosol)

2. APENTAMAH, EC 3.5.1.30
   H2O + 5-Aminopentanamide → 5-Aminopentanoate + Ammonia  (cytosol)
   Genes: NZ_CP030105_1_44

3. 5-aminopentanoate:2-oxoglutarate aminotransferase, EC 2.6.1.48
   2-Oxoglutarate + 5-Aminopentanoate ⇌ L-Glutamate + 5-Oxopentanoate  (cytosol)

4. Glutarate-semialdehyde:NAD+ oxidoreductase, EC 1.2.1.20
   H2O + NAD+ + 5-Oxopentanoate → 2 H+ + NADH + Glutarate  (cytosol)
   Genes: NZ_CP030105_1_2196 or NZ_CP030105_1_589

5. Glutaryl-CoA synthetase, EC 6.2.1.6
   ATP + CoA + Glutarate → ADP + Phosphate + Glutaryl-CoA  (cytosol)

6. Glutaryl-CoA dehydrogenase (citosol), EC 1.3.99.7
   FAD + H+ + Glutaryl-CoA → Crotonoyl-CoA + CO2 + FADH2  (cytosol)